One subsystem of Path2Models BMID000000141422, a genome-scale metabolic model of Acidovorax ebreus (strain TPSY): 30 reactions and 61 genes.
The model assigns no subsystems; reactions are grouped by the KEGG pathway of their KEGG reaction, so a group may be only a fragment of its pathway. Arrows are two-way because the pipeline did not curate directions.

1. D-fructose-1,6-bisphosphate D-glyceraldehyde-3-phosphate-lyase (glycerone-phosphate-forming), EC 4.1.2.13
   D-fructofuranose 1,6-bisphosphate(4-) <=> D-glyceraldehyde 3-phosphate + glycerone phosphate  (intracellular)
   Genes: Dtpsy_3304 or MetaCyc_GHOO_3369_MONOMER

2. ATP:D-fructose-6-phosphate 1-phosphotransferase, EC 2.7.1.11
   H(+) + D-fructofuranose 1,6-bisphosphate(4-) + ADP <=> ATP + beta-D-fructofuranose 6-phosphate(2-)  (intracellular)
   Genes: Dtpsy_2613 or Dtpsy_2250 or MetaCyc_GHOO_2656_MONOMER

3. D-Fructose-1,6-bisphosphate 1-phosphohydrolase, EC 3.1.3.11
   H2O + D-fructofuranose 1,6-bisphosphate(4-) <=> beta-D-fructofuranose 6-phosphate(2-) + phosphate  (intracellular)
   Genes: Dtpsy_2250 or Dtpsy_2613 or MetaCyc_GHOO_2291_MONOMER

4. 3-Phosphoserine:2-oxoglutarate aminotransferase, EC 2.6.1.52
   2-oxoglutarate + O-phospho-L-serine <=> 3-phospho-hydroxypyruvate + L-glutamate  (intracellular)
   Genes: Dtpsy_1395 or MetaCyc_GHOO_1419_MONOMER

5. 3-Phospho-D-glycerate:NAD+ 2-oxidoreductase, EC 1.1.1.95
   H(+) + NADH(2-) + 3-phospho-hydroxypyruvate <=> 3-phospho-D-glycerate + NAD(+)  (intracellular)
   Genes: Dtpsy_0792 or Dtpsy_1729 or MetaCyc_GHOO_796_MONOMER

6. 2-Phospho-D-glycerate 2,3-phosphomutase, EC 5.4.2.1, 5.4.2.4
   3-phospho-D-glycerate <=> 2-phospho-D-glycerate  (intracellular)
   Genes: Dtpsy_0502 or Dtpsy_2828 or MetaCyc_GHOO_504_MONOMER or MetaCyc_GHOO_658_MONOMER or MetaCyc_GHOO_3178_MONOMER or MetaCyc_GHOO_2873_MONOMER

7. 2-phospho-D-glycerate hydro-lyase (phosphoenolpyruvate-forming), EC 4.2.1.11
   H2O + phosphoenolpyruvate <=> 2-phospho-D-glycerate  (intracellular)
   Genes: Dtpsy_0912 or MetaCyc_GHOO_920_MONOMER

8. ATP:(R)-glycerate 2-phosphotransferase, EC 2.7.1.165, 2.7.1.31
   H(+) + 2-phospho-D-glycerate + ADP <=> D-glycerate + ATP  (intracellular)
   Genes: MetaCyc_GHOO_2180_MONOMER or MetaCyc_GHOO_1052_MONOMER

9. D-Glycerate:NAD+ 2-oxidoreductase, EC 1.1.1.26, 1.1.1.29, 1.1.1.79, 1.1.1.81
   H(+) + NADH(2-) + 3-hydroxypyruvate <=> D-glycerate + NAD(+)  (intracellular)
   Genes: Dtpsy_1042 or Dtpsy_3039

10. (S)-malate:NAD+ oxidoreductase, EC 1.1.1.299, 1.1.1.37, 1.1.1.38
   H(+) + NADH(2-) + oxaloacetate <=> NAD(+) + (S)-malate  (intracellular)
   Genes: Dtpsy_2281 or MetaCyc_GHOO_1286_MONOMER

11. (S)-Malate:CoA ligase (ADP-forming), EC 6.2.1.9
   CoA + ATP + (S)-malate <=> (S)-malyl-CoA + ADP + phosphate  (intracellular)
   Genes: MetaCyc_GHOO_3456_MONOMER

12. (3S)-3-carboxy-3-hydroxypropanoyl-CoA glyoxylate-lyase (acetyl-CoA-forming), EC 4.1.3.24
   acetyl-CoA(4-) + glyoxylate <=> (S)-malyl-CoA  (intracellular)

13. Formate:NAD+ oxidoreductase, EC 1.2.1.2
   formate + NAD(+) <=> NADH(2-) + CO(2)  (intracellular)
   Genes: Dtpsy_2788 or Dtpsy_2790 or Dtpsy_2791 or Dtpsy_2797 or MetaCyc_GHOO_2831_MONOMER or MetaCyc_GHOO_2833_MONOMER or MetaCyc_GHOO_2842_MONOMER

14. phosphate:oxaloacetate carboxy-lyase (adding phosphate;phosphoenolpyruvate-forming), EC 4.1.1.31
   H(+) + oxaloacetate + phosphate <=> CO(2) + H2O + phosphoenolpyruvate  (intracellular)
   Genes: Dtpsy_2376 or Dtpsy_0097

15. pyruvate:ferredoxin 2-oxidoreductase (CoA-acetylating), EC 1.2.7.-, 1.2.7.1
   H(+) + CO(2) + reduced ferredoxin + acetyl-CoA(4-) <=> CoA + oxidized ferredoxin + pyruvate  (intracellular)
   Genes: Dtpsy_1140 or Dtpsy_1629 or Dtpsy_1657 or Dtpsy_1658 or Dtpsy_1659 or Dtpsy_1904 or Dtpsy_2097

16. ATP:pyruvate,water phosphotransferase, EC 2.7.9.2
   H2O + pyruvate + ATP <=> 2 H(+) + AMP + phosphoenolpyruvate + phosphate  (intracellular)
   Genes: Dtpsy_2366 or Dtpsy_3305 or MetaCyc_GHOO_2408_MONOMER

17. formate:NADP+ oxidoreductase, EC 1.2.1.2, 1.2.1.43
   formate + NADP(+) <=> CO(2) + NADPH  (intracellular)
   Genes: Dtpsy_2788 or Dtpsy_2790 or Dtpsy_2791 or Dtpsy_2797 or MetaCyc_GHOO_2831_MONOMER or MetaCyc_GHOO_2833_MONOMER or MetaCyc_GHOO_2842_MONOMER

18. S-(hydroxymethyl)glutathione dehydrogenase, EC 1.-.-.-, 1.1.1.284
   H(+) + NADH(2-) + S-formylglutathionate(1-) <=> S-(hydroxymethyl)glutathione(1-) + NAD(+)  (intracellular)
   Genes: Dtpsy_2290

19. S-(hydroxymethyl)glutathione synthase, EC 4.4.1.22
   formaldehyde + glutathione <=> S-(hydroxymethyl)glutathione(1-)  (intracellular)

20. methanol:NAD+ oxidoreductase, EC 1.1.1.244
   H(+) + NADH(2-) + formaldehyde <=> methanol + NAD(+)  (intracellular)
   Genes: Dtpsy_1759 or Dtpsy_2662

21. Methanol:oxygen oxidereductase, EC 1.1.3.13
   hydrogen peroxide + formaldehyde <=> methanol + dioxygen  (intracellular)
   Genes: Dtpsy_1759 or Dtpsy_2662

22. methanol:ferricytochrome-c oxidoreductase, EC 1.1.2.7
   2 H(+) + 2 ferrocytochrome c + formaldehyde <=> methanol + 2 ferricytochrome c  (intracellular)
   Genes: Dtpsy_1759 or Dtpsy_2662

23. O-phospho-L-serine phosphohydrolase, EC 3.1.3.2, 3.1.3.26, 3.1.3.3, 3.1.3.8
   H2O + O-phospho-L-serine <=> L-serine + phosphate  (intracellular)
   Genes: Dtpsy_2506 or MetaCyc_GHOO_2550_MONOMER

24. 5,10-Methylenetetrahydrofolate:glycine hydroxymethyltransferase, EC 2.1.2.1
   (6R)-5,10-methylenetetrahydrofolate + H2O + glycine <=> L-serine + (6S)-5,6,7,8-tetrahydrofolate  (intracellular)
   Genes: Dtpsy_2044 or Dtpsy_1741 or MetaCyc_GHOO_2078_MONOMER

25. 5,10-methylenetetrahydromethanopterin:glycine hydroxymethyltransferase, EC 2.1.2.-, 2.1.2.1
   H2O + glycine + 5,10-methylenetetrahydromethanopterin(3-) <=> L-serine + 5,6,7,8-tetrahydromethanopterin(3-)  (intracellular)
   Genes: Dtpsy_2044

26. L-Serine:glyoxylate aminotransferase, EC 2.6.1.45
   L-serine + glyoxylate <=> glycine + 3-hydroxypyruvate  (intracellular)
   Genes: Dtpsy_2044

27. acetyl-CoA:phosphate acetyltransferase, EC 2.3.1.8
   CoA + acetyl phosphate(2-) <=> acetyl-CoA(4-) + phosphate  (intracellular)
   Genes: Dtpsy_1312 or MetaCyc_GHOO_3530_MONOMER

28. Acetate:CoA ligase (AMP-forming), EC 6.2.1.1
   diphosphate(3-) + AMP + acetyl-CoA(4-) <=> CoA + acetate + ATP  (intracellular)
   Genes: Dtpsy_0983 or MetaCyc_GHOO_991_MONOMER

29. ATP:acetate phosphotransferase, EC 2.7.2.1, 2.7.2.15
   acetyl phosphate(2-) + ADP <=> acetate + ATP  (intracellular)
   Genes: Dtpsy_1295 or MetaCyc_GHOO_1319_MONOMER

30. S-Formylglutathione hydrolase, EC 3.1.2.12
   H2O + S-formylglutathionate(1-) <=> H(+) + formate + glutathione  (intracellular)
   Genes: Dtpsy_2291 or MetaCyc_GHOO_2333_MONOMER

Genes: Dtpsy_3304, MetaCyc_GHOO_3369_MONOMER, Dtpsy_0912, MetaCyc_GHOO_920_MONOMER, Dtpsy_0502, Dtpsy_2828, MetaCyc_GHOO_504_MONOMER, MetaCyc_GHOO_658_MONOMER, MetaCyc_GHOO_3178_MONOMER, MetaCyc_GHOO_2873_MONOMER, Dtpsy_2613, Dtpsy_2250, MetaCyc_GHOO_2656_MONOMER, MetaCyc_GHOO_2291_MONOMER, Dtpsy_0983, MetaCyc_GHOO_991_MONOMER, Dtpsy_2281, MetaCyc_GHOO_1286_MONOMER, Dtpsy_0792, Dtpsy_1729, MetaCyc_GHOO_796_MONOMER, Dtpsy_1395, MetaCyc_GHOO_1419_MONOMER, Dtpsy_2506, MetaCyc_GHOO_2550_MONOMER, Dtpsy_2044, Dtpsy_1741, MetaCyc_GHOO_2078_MONOMER, Dtpsy_1042, Dtpsy_3039, Dtpsy_1312, MetaCyc_GHOO_3530_MONOMER, Dtpsy_1295, MetaCyc_GHOO_1319_MONOMER, Dtpsy_2376, Dtpsy_0097, Dtpsy_2366, Dtpsy_3305, MetaCyc_GHOO_2408_MONOMER, Dtpsy_2788, Dtpsy_2790, Dtpsy_2791, Dtpsy_2797, MetaCyc_GHOO_2831_MONOMER, MetaCyc_GHOO_2833_MONOMER, MetaCyc_GHOO_2842_MONOMER, Dtpsy_2291, MetaCyc_GHOO_2333_MONOMER, Dtpsy_2290, Dtpsy_1759, Dtpsy_2662, Dtpsy_1140, Dtpsy_1629, Dtpsy_1657, Dtpsy_1658, Dtpsy_1659, Dtpsy_1904, Dtpsy_2097, MetaCyc_GHOO_2180_MONOMER, MetaCyc_GHOO_1052_MONOMER, MetaCyc_GHOO_3456_MONOMER

Subsystem: Methane metabolism